Vitamin B6 metabolism in Chlamydia trachomatis
Subsystem of 813.94 (emmamglass/Bacterial_Pathogens_GENRE_Database), a genome-scale metabolic model of Chlamydia trachomatis. It holds 4 reactions and 1 gene.
The model file names no subsystems; reactions are grouped by the subsystem or pathway that their identifiers have in BiGG, VMH, KEGG or MetaCyc, so a group may be only a fragment of its pathway.
Gene identifiers with a prefix, such as rhj:HZY79_12550, appear to be sequence matches in KEGG and can belong to other species.

reaction | equation | compartment | EC | gene rule | PMID
NAD-dependent threonine 4-phosphate dehydrogenase | 4-(Phosphonooxy)-threonine + NAD <=> 2-Amino-3-oxo-4-phosphonooxybutyrate + NADH + H+ | cytosol | 1.1.1.262 | rhj:HZY79_12550 | -
rxn05116 | H+ + 2-Amino-3-oxo-4-phosphonooxybutyrate => 3-Amino-2-oxopropyl phosphate + CO2 | cytosol | - | rhj:HZY79_12550 | -
Pyridoxine:NADP+ 4-oxidoreductase | Pyridoxol + NADP <=> Pyridoxal + NADPH + H+ | cytosol | 1.1.1.65 | - | -
ATP:pyridoxal 5'-phosphotransferase | ATP + Pyridoxal <=> ADP + Pyridoxal phosphate + H+ | cytosol | 2.7.1.35 | - | -